One subsystem of Lactobacillus_SEED_model (BioSystemsUM/merlinv4_paper), a genome-scale metabolic model of Lactiplantibacillus plantarum WCFS1: 3 reactions and 3 genes.
The model file names no subsystems; reactions are grouped by the subsystem or pathway that their identifiers have in BiGG, VMH, KEGG or MetaCyc, so a group may be only a fragment of its pathway.

1. rxn03366, EC 1.2.1.-
   H2O + NADP + 5-(2'-Formylethyl)-4,6-dihydroxypicolinate <-> NADPH + 2 H+ + 5-(2'-Carboxyethyl)-4,6-dihydroxypicolinate  (cytosol_0)
   Genes: lp_1346 or lp_2570

2. rxn03365, EC 1.2.1.-
   H2O + NAD + 5-(2'-Formylethyl)-4,6-dihydroxypicolinate <-> NADH + 2 H+ + 5-(2'-Carboxyethyl)-4,6-dihydroxypicolinate  (cytosol_0)
   Genes: lp_1346 or lp_2570

3. Indole-3-acetamide amidohydrolase, EC 3.5.1.4
   H2O + Indole-3-acetamide -> NH3 + Indoleacetate  (cytosol_0)
   Genes: lp_0433

Genes: lp_1346, lp_2570, lp_0433

Subsystem: Tryptophan metabolism